De Novo Triacylglycerol Biosynthesis TG(22:0/i-18:0/a-15:0) (SMP0036666, PW037568)

Organism: Homo sapiens
Category: Metabolic

Description
A triglyceride (TG, triacylglycerol, TAG, or triacylglyceride) is an ester derived from glycerol and three fatty acids. Triglycerides are the main constituents of body fat in humans and other animals, as well as vegetable fat. They are also present in the blood to enable the bidirectional transference of adipose fat and blood glucose from the liver, and are a major component of human skin oils. (Wikipedia) De novo biosynthesis of triglycerides is also known as the phosphatidic acid pathway, and it is mainly associated with the liver and adipose tissue. All membrane-localized enzymes are coloured dark green in the image. First, dihydroxyacetone phosphate (or glycerone phosphate) from glycolysis is used by the cytosolic enzyme glycerol-3-phosphate dehydrogenase [NAD(+)] to synthesize sn-glycerol 3-phosphate. Second, the mitochondrial outer membrane enzyme glycerol-3-phosphate acyltransferase esterifies an acyl-group to the sn-1 position of sn-glycerol 3-phosphate to form 1-acyl-sn-glycerol 3-phosphate (lysophosphatidic acid or LPA). The next three steps are localized to the endoplasmic reticulum membrane. The enzyme 1-acyl-sn-glycerol-3-phosphate acyltransferase converts LPA into phosphatidic acid (1,2-diacyl-sn-glycerol 3-phosphate) by esterifying an acyl-group to the sn-2 position of the glycerol backbone. Next, magnesium-dependent phosphatidate phosphatase catalyzes the conversion of phosphatidic acid into diacylglycerol. Last, the enzyme diacylglycerol O-acyltransferase synthesizes triacylglycerol from diacylglycerol and a fatty acyl-CoA.

Reactions
1. NADH + Dihydroxyacetone phosphate + Hydrogen Ion => NAD + Glycerol 3-phosphate; catalyst: Glycerol-3-phosphate dehydrogenase [NAD(+)], cytoplasmic (GPD1)
2. Docosanoyl-CoA + Glycerol 3-phosphate => Coenzyme A + LPA(22:0/0:0); catalyst: Glycerol-3-phosphate acyltransferase 1, mitochondrial (GPAM)
3. Isooctadecanoyl-CoA + LPA(22:0/0:0) => Coenzyme A + PA(22:0/i-18:0); catalyst: 1-acyl-sn-glycerol-3-phosphate acyltransferase alpha (AGPAT1)
4. PA(22:0/i-18:0) + Water => DG(22:0/i-18:0/0:0) + Phosphate; catalyst: Phosphatidate phosphatase LPIN1 (LPIN1)
5. Anteisopentadecanoyl-CoA + DG(22:0/i-18:0/0:0) => Coenzyme A + TG(22:0/i-18:0/a-15:0); catalyst: Diacylglycerol O-acyltransferase 1 (DGAT1)

Linked pathways
Glycolysis via Dihydroxyacetone phosphate

Proteins
Glycerol-3-phosphate acyltransferase 1, mitochondrial (GPAM, Q9HCL2); Glycerol-3-phosphate dehydrogenase [NAD(+)], cytoplasmic (GPD1, P21695); 1-acyl-sn-glycerol-3-phosphate acyltransferase alpha (AGPAT1, Q99943); Diacylglycerol O-acyltransferase 1 (DGAT1, O75907); Phosphatidate phosphatase LPIN1 (LPIN1, Q14693)

Metabolites
Anteisopentadecanoyl-CoA; Coenzyme A; DG(22:0/i-18:0/0:0); Dihydroxyacetone phosphate; Docosanoyl-CoA; Glycerol 3-phosphate; Hydrogen Ion; Isooctadecanoyl-CoA; LPA(22:0/0:0); NAD; NADH; PA(22:0/i-18:0); Phosphate; TG(22:0/i-18:0/a-15:0); Water

References
PMID 18238778, PMID 21873652, PMID 16214399, PMID 8944226, PMID 24549054, PMID 7772607, PMID 14702039, PMID 17974005